One subsystem of Path2Models BMID000000142468, a genome-scale metabolic model of Escherichia coli P12b: 24 reactions and 34 genes.
The model assigns no subsystems; reactions are grouped by the KEGG pathway of their KEGG reaction, so a group may be only a fragment of its pathway. Arrows are two-way because the pipeline did not curate directions.

1. L-aspartate:oxygen oxidoreductase, EC 1.4.3.16
   H(+) + hydrogen peroxide + Iminoaspartate <-> dioxygen + L-aspartate(1-)  (intracellular)
   Genes: P12B_c2675 or MetaCyc_GI9X_2722_MONOMER
   KEGG R00481

2. L-aspartate:NADP+ oxidoreductase (deaminating), EC 1.4.1.21
   H(+) + H(+) + Iminoaspartate + NADPH <-> L-aspartate(1-) + NADP(+)  (intracellular)
   Genes: P12B_c2675
   KEGG R07407

3. L-aspartate:NAD+ oxidoreductase (deaminating), EC 1.4.1.21
   H(+) + H(+) + NADH(2-) + Iminoaspartate <-> L-aspartate(1-) + NAD(+)  (intracellular)
   Genes: P12B_c2675
   KEGG R07410

4. deamido-NAD+:ammonia ligase (AMP-forming), EC 6.3.1.5, 6.3.5.1
   H(+) + diphosphate(3-) + AMP + NAD(+) <-> NH4(+) + ATP + deamido-NAD(2-)  (intracellular)
   Genes: P12B_c1343 or MetaCyc_GI9X_1376_MONOMER
   KEGG R00189

5. Deamino-NAD+ nucleotidohydrolase, EC 3.6.1.22, 3.6.1.9
   H2O + deamido-NAD(2-) <-> 2 H(+) + AMP + nicotinate beta-D-ribonucleotide  (intracellular)
   Genes: P12B_c4108
   KEGG R03004

6. Nicotinate-nucleotide:pyrophosphate phosphoribosyltransferase (carboxylating), EC 2.4.2.19
   2 H(+) + 5-phosphoribosyl diphosphate + quinolinate(2-) <-> diphosphate(3-) + CO(2) + nicotinate beta-D-ribonucleotide  (intracellular)
   Genes: P12B_c0098 or MetaCyc_GI9X_98_MONOMER
   KEGG R03348

7. Nicotinate D-ribonucleotide phosphohydrolase, EC 3.1.3.5
   nicotinate beta-D-ribonucleotide + H2O <-> beta-D-ribosylnicotinate + phosphate  (intracellular)
   Genes: P12B_c0492 or P12B_c2385 or P12B_c2847 or P12B_c4449
   KEGG R03346

8. Nicotinate D-ribonucleoside:orthophosphate ribosyltransferase, EC 2.4.2.1
   H(+) + nicotinate + alpha-D-ribose 1-phosphate(2-) <-> beta-D-ribosylnicotinate + phosphate  (intracellular)
   Genes: P12B_c4459
   KEGG R02295

9. ATP:nicotinamide-nucleotide adenylyltransferase, EC 2.7.7.1, 2.7.7.18
   H(+) + nicotinate beta-D-ribonucleotide + ATP <-> diphosphate(3-) + deamido-NAD(2-)  (intracellular)
   Genes: P12B_c0621 or MetaCyc_GI9X_630_MONOMER
   KEGG R03005

10. Deamido-NAD+:L-glutamine amido-ligase (AMP-forming), EC 6.3.1.5, 6.3.5.1
   H2O + ATP + deamido-NAD(2-) + L-glutamine zwitterion <-> H(+) + diphosphate(3-) + AMP + NAD(+) + L-glutamate  (intracellular)
   Genes: P12B_c1343 or MetaCyc_GI9X_1376_MONOMER
   KEGG R00257

11. NAD+ phosphohydrolase, EC 3.6.1.22, 3.6.1.9, 6.5.1.2
   H2O + NAD(+) <-> 2 H(+) + AMP + beta-nicotinamide D-ribonucleotide  (intracellular)
   Genes: P12B_c4108 or MetaCyc_GI9X_4200_MONOMER
   KEGG R00103

12. ATP:nicotinamide-nucleotide adenylyltransferase, EC 2.7.7.1, 2.7.7.18
   H(+) + ATP + beta-nicotinamide D-ribonucleotide <-> diphosphate(3-) + NAD(+)  (intracellular)
   Genes: P12B_c0621 or MetaCyc_GI9X_4569_MONOMER
   KEGG R00137

13. ATP:NAD+ 2'-phosphotransferase, EC 2.7.1.23
   H(+) + NADP(+) + ADP <-> ATP + NAD(+)  (intracellular)
   Genes: P12B_c2709 or P12B_c1480 or P12B_c1481 or P12B_c4083 or MetaCyc_GI9X_2760_MONOMER
   KEGG R00104

14. NADPH:NAD+ oxidoreductase, EC 1.6.1.1, 1.6.1.2
   NADPH + NAD(+) <-> NADH(2-) + NADP(+)  (intracellular)
   Genes: P12B_c4083 or P12B_c1480 or P12B_c1481 or P12B_c2709 or MetaCyc_GI9X_1515_MONOMER or MetaCyc_GI9X_1516_MONOMER
   KEGG R00112

15. NADP+ 2'-phosphohydrolase, EC 3.1.3.-
   H2O + NADP(+) <-> NAD(+) + phosphate  (intracellular)
   KEGG R00118

16. NAD nucleosidase, mitochondrial, EC 3.2.2.5, 3.2.2.6, 3.5.1.-
   H2O + NAD(+) <-> H(+) + nicotinamide + ADP-D-ribose  (intracellular)
   KEGG R00102

17. Nicotinamide amidohydrolase, EC 3.5.1.19
   H2O + nicotinamide <-> NH4(+) + nicotinate  (intracellular)
   Genes: P12B_c1312 or MetaCyc_GI9X_935_MONOMER or MetaCyc_GI9X_2968_MONOMER or MetaCyc_GI9X_3150_MONOMER
   KEGG R01268

18. Nicotinate D-ribonucleotide:diphosphate phosphoribosyltransferase, EC 2.4.2.11
   H(+) + nicotinate + 5-phosphoribosyl diphosphate <-> diphosphate(3-) + nicotinate beta-D-ribonucleotide  (intracellular)
   Genes: P12B_c0918 or MetaCyc_GI9X_942_MONOMER
   KEGG R01724

19. Nicotinamide-D-ribonucleotide amidohydrolase, EC 3.5.1.42
   H2O + beta-nicotinamide D-ribonucleotide <-> NH4(+) + nicotinate beta-D-ribonucleotide  (intracellular)
   KEGG R02322

20. N-Ribosylnicotinamide:orthophosphate ribosyltransferase, EC 2.4.2.1
   H(+) + nicotinamide + alpha-D-ribose 1-phosphate(2-) <-> beta-nicotinamide D-riboside + phosphate  (intracellular)
   Genes: P12B_c4459
   KEGG R02294

21. Nicotinamide ribonucleotide phosphohydrolase, EC 3.1.3.5
   H2O + beta-nicotinamide D-ribonucleotide <-> beta-nicotinamide D-riboside + phosphate  (intracellular)
   Genes: P12B_c0492 or P12B_c2385 or P12B_c2847 or P12B_c4449 or MetaCyc_GI9X_2425_MONOMER or MetaCyc_GI9X_4420_MONOMER or MetaCyc_GI9X_4553_MONOMER
   KEGG R02323

22. ATP:N-ribosylnicotinamide 5'-phosphotransferase, EC 2.7.1.22
   H(+) + beta-nicotinamide D-ribonucleotide + ADP <-> beta-nicotinamide D-riboside + ATP  (intracellular)
   KEGG R02324

23. Nicotinamide D-ribonucleotide phosphoribohydrolase, EC 3.2.2.14
   H2O + beta-nicotinamide D-ribonucleotide <-> H(+) + nicotinamide + D-ribose 5-phosphate  (intracellular)
   KEGG R01270

24. glycerone phosphate:iminosuccinate alkyltransferase (cyclizing), EC 2.5.1.72
   Iminoaspartate + glycerone phosphate <-> 2 H2O + quinolinate(2-) + phosphate  (intracellular)
   Genes: P12B_c0712 or MetaCyc_GI9X_735_MONOMER
   KEGG R04292

Genes: P12B_c4108, P12B_c2675, MetaCyc_GI9X_2722_MONOMER, P12B_c0712, MetaCyc_GI9X_735_MONOMER, P12B_c0098, MetaCyc_GI9X_98_MONOMER, P12B_c0492, P12B_c2385, P12B_c2847, P12B_c4449, P12B_c4459, P12B_c0621, MetaCyc_GI9X_630_MONOMER, P12B_c1343, MetaCyc_GI9X_1376_MONOMER, P12B_c0918, MetaCyc_GI9X_942_MONOMER, P12B_c1312, MetaCyc_GI9X_935_MONOMER, MetaCyc_GI9X_2968_MONOMER, MetaCyc_GI9X_3150_MONOMER, MetaCyc_GI9X_4200_MONOMER, MetaCyc_GI9X_4569_MONOMER, MetaCyc_GI9X_2425_MONOMER, MetaCyc_GI9X_4420_MONOMER, MetaCyc_GI9X_4553_MONOMER, P12B_c2709, P12B_c1480, P12B_c1481, P12B_c4083, MetaCyc_GI9X_2760_MONOMER, MetaCyc_GI9X_1515_MONOMER, MetaCyc_GI9X_1516_MONOMER

Subsystem: Nicotinate and nicotinamide metabolism